AGORA2 Staphylococcus epidermidis VCU071: Phenylalanine metabolism
Organism: Staphylococcus epidermidis VCU071
12 reactions and 14 genes.

reaction | equation | compartment | EC | gene rule | PMID
3-deoxy-D-arabino-heptulosonate 7-phosphate synthetase | D-Erythrose 4-phosphate + H2O + Phosphoenolpyruvate → 2-Dehydro-3-deoxy-D-arabino-heptonate 7-phosphate + phosphate | cytosol | 4.1.2.15 | SEVCU071_RS01245 and unknown genes | -
3-dehydroquinate synthase | 2-Dehydro-3-deoxy-D-arabino-heptonate 7-phosphate → 3-Dehydroquinate + phosphate | cytosol | 4.2.3.4 | WP_002473592.1 or SEVCU071_RS07985 | -
3-dehydroquinate dehydratase, irreversible | 3-Dehydroquinate → 3-Dehydroshikimate + H2O | cytosol | 4.2.1.10 | SEVCU071_RS04090 | -
shikimate dehydrogenase | 3-Dehydroshikimate + H+ + NADPH ⇌ NADP+ + Shikimate | cytosol | 1.1.1.25 | SEVCU071_RS07400 or WP_002473621.1 | -
shikimate kinase | ATP + Shikimate → ADP + H+ + Shikimate 5-phosphate | cytosol | 2.7.1.71 | 904325.3.697_1.peg | -
3-phosphoshikimate 1-carboxyvinyltransferase | Phosphoenolpyruvate + Shikimate 5-phosphate ⇌ 5-O-(1-Carboxyvinyl)-3-phosphoshikimate + phosphate | cytosol | 2.5.1.19 | 904325.3.630.peg | -
chorismate synthase | 5-O-(1-Carboxyvinyl)-3-phosphoshikimate → chorismate + phosphate | cytosol | 4.2.3.5 | 904325.3.632_9.peg | -
chorismate mutase | chorismate → Prephenate | cytosol | 5.4.99.5 | 904325.3.2024_10.peg | -
L-arogenate:2-oxoglutarate aminotransferase | L-Arogenate + Oxaloacetate ⇌ L-aspartate + Prephenate | cytosol | 2.6.1.57 | 904325.3.1335_21.peg or 904325.3.4_17.peg | -
prephenate dehydratase | H+ + Prephenate → CO2 + H2O + keto-phenylpyruvate | cytosol | 4.2.1.51 | 904325.3.1316_13.peg | -
D-Phenylalanine:2-oxoglutarate aminotransferase | 2-Oxoglutarate + D-Phenylalanine ⇌ D-Glutamate + keto-phenylpyruvate | cytosol | - | dat | -
Phenylalanine Transaminase | 2-Oxoglutarate + L-phenylalanine ⇌ L-glutamate + keto-phenylpyruvate | cytosol | 2.6.1.1, 2.6.1.42, 2.6.1.5, 2.6.1.57, 2.6.1.58, 2.6.1.9 | 904325.3.1335_21.peg or 904325.3.4_17.peg | -

Genes: 904325.3.2024_10.peg, 904325.3.632_9.peg, SEVCU071_RS01245, WP_002473592.1, SEVCU071_RS07985, SEVCU071_RS04090, 904325.3.1335_21.peg, 904325.3.4_17.peg, dat, 904325.3.1316_13.peg, 904325.3.630.peg, SEVCU071_RS07400, WP_002473621.1, 904325.3.697_1.peg